AGORA2 Mycobacterium abscessus 3A 0810 R: Fatty acid oxidation
Organism: Mycobacterium abscessus 3A 0810 R
9 reactions and 30 genes.
Reactions are grouped by the subsystem they have in other AGORA2 strains.

1. acetyl-CoA C-acyltransferase (butanoyl-CoA) (r), EC 2.3.1.16
   Acetyl-CoA + Butanoyl-CoA <-> 3-Oxohexanoyl-CoA + Coenzyme A  (cytoplasm)
   Genes: HJ95_RS21485 or HJ95_RS10950 or HJ95_RS19800 or HJ95_RS22710 or HJ95_RS21545 or HJ95_RS20760 or HJ95_RS21235 or HJ95_RS02985 or HJ95_RS16430 or HJ95_RS18470 or HJ95_RS08205 or HJ95_RS24095 or HJ95_RS15535 or HJ95_RS22710 or HJ95_RS06030 or HJ95_RS19800 or HJ95_RS20760 or HJ95_RS21235 or HJ95_RS02985 or HJ95_RS08205 or HJ95_RS18470

2. acetyl-CoA C-acyltransferase (hexanoyl-CoA) (r), EC 2.3.1.16
   Acetyl-CoA + Hexanoyl-CoA (n-C6:0CoA) <-> 3-Oxooctanoyl-CoA + Coenzyme A  (cytoplasm)
   Genes: HJ95_RS21485 or HJ95_RS08205 or HJ95_RS18470 or HJ95_RS24095 or HJ95_RS16430 or HJ95_RS02985 or HJ95_RS20760 or HJ95_RS21545 or HJ95_RS21235 or HJ95_RS22710 or HJ95_RS10950 or HJ95_RS19800

3. acetyl-CoA C-acyltransferase (octanoyl-CoA) (r), EC 2.3.1.16
   Acetyl-CoA + Octanoyl-CoA (n-C8:0CoA) <-> 3-Oxodecanoyl-CoA + Coenzyme A  (cytoplasm)
   Genes: HJ95_RS21485 or HJ95_RS24095 or HJ95_RS08205 or HJ95_RS18470 or HJ95_RS16430 or HJ95_RS02985 or HJ95_RS21235 or HJ95_RS20760 or HJ95_RS21545 or HJ95_RS22710 or HJ95_RS10950 or HJ95_RS19800

4. acetyl-CoA C-acyltransferase (decanoyl-CoA) (r), EC 2.3.1.16
   Acetyl-CoA + Decanoyl-CoA (n-C10:0CoA) <-> 3-Oxododecanoyl-CoA + Coenzyme A  (cytoplasm)
   Genes: HJ95_RS21485 or HJ95_RS16430 or HJ95_RS02985 or HJ95_RS08205 or HJ95_RS18470 or HJ95_RS24095 or HJ95_RS22710 or HJ95_RS10950 or HJ95_RS19800 or HJ95_RS20760 or HJ95_RS21545 or HJ95_RS21235

5. acetyl-CoA C-acyltransferase (dodecanoyl-CoA) (r), EC 2.3.1.16
   Acetyl-CoA + Dodecanoyl-CoA (n-C12:0CoA) <-> 3-Oxotetradecanoyl-CoA + Coenzyme A  (cytoplasm)
   Genes: HJ95_RS21485 or HJ95_RS16430 or HJ95_RS02985 or HJ95_RS24095 or HJ95_RS08205 or HJ95_RS18470 or HJ95_RS22710 or HJ95_RS10950 or HJ95_RS19800 or HJ95_RS21235 or HJ95_RS20760 or HJ95_RS21545

6. acetyl-CoA C-acyltransferase (tetradecanoyl-CoA) (r), EC 2.3.1.16
   Acetyl-CoA + Tetradecanoyl-CoA (n-C14:0CoA) <-> 3-oxopalmitoyl-CoA(4-) + Coenzyme A  (cytoplasm)
   Genes: HJ95_RS21485 or HJ95_RS20760 or HJ95_RS21545 or HJ95_RS21235 or HJ95_RS22710 or HJ95_RS19800 or HJ95_RS10950 or HJ95_RS08205 or HJ95_RS18470 or HJ95_RS24095 or HJ95_RS16430 or HJ95_RS02985

7. Acetyl Coenzyme A Carboxylase, EC 6.4.1.2
   Acetyl-CoA + ATP + Bicarbonate -> ADP + proton + Malonyl-CoA + hydrogenphosphate  (cytoplasm)
   Genes: HJ95_RS07770

8. Malonyl Coenzyme A-Acp Transacylase, EC 2.3.1.85
   acyl carrier protein + Malonyl-CoA <-> Coenzyme A + Malonyl-[acyl-carrier protein]  (cytoplasm)
   Genes: HJ95_RS14545 or HJ95_RS15220 or HJ95_RS14550 or HJ95_RS07605 or HJ95_RS09725 or HJ95_RS15575 or HJ95_RS14770 or HJ95_RS16355

9. Acetyl Coenzyme A Acp Transacylase, EC 2.3.1.38
   acyl carrier protein + Acetyl-CoA <-> Acetyl-ACP + Coenzyme A  (cytoplasm)
   Genes: (HJ95_RS20065 or HJ95_RS07610 or HJ95_RS14990) and (HJ95_RS15605 or HJ95_RS15595 or HJ95_RS16365 or HJ95_RS02170)